NUCLEOTIDES in an organism or community that the file does not name
Subsystem of iCHO_K1_used (KontoravdiLab/Bilevel-strain-design), a genome-scale metabolic model of an organism or community that the file does not name. It holds 11 reactions and 11 genes.

- Cytidine + GTP → H+ + GDP + CMP in the cytosol. cytidine kinase (GTP) (EC 2.7.1.213, 2.7.1.48), encoded by (100754740) or (100760992).
- H2O + dCTP → H+ + Diphosphate(3-) + dCMP in the cytosol. dCTP diphosphatase, encoded by 100769832.
- H2O + dCTP → H+ + Diphosphate(3-) + dCMP in the nucleus. dCTP diphosphatase, nuclear (EC 3.6.1.12, 3.6.1.65, 3.6.1.9), encoded by 100769832.
- H2O + dTTP → H+ + Diphosphate(3-) + dTMP in the cytosol. dTTP diphosphatase, encoded by 100769832.
- H2O + dTTP → H+ + Diphosphate(3-) + dTMP in the nucleus. dTTP diphosphatase, nuclear (EC 3.6.1.19, 3.6.1.9), encoded by 100769832.
- H2O + dTTP → H+ + Diphosphate(3-) + dTMP in the mitochondrion. dTTP diphosphatase, mitochondrial (EC 3.6.1.19, 3.6.1.9), encoded by 100769832.
- H2O + dATP → H+ + Diphosphate(3-) + dAMP(2-) in the cytosol. dATP diphosphatase, encoded by 100769832.
- ATP(4-) + dAMP(2-) ⇌ ADP(3-) + dADP in the cytosol. deoxyadenylate kinase, encoded by (100758717) or (100759346) or (100761703) or (100760489) or (100767050) or (100752880).
- ATP(4-) + dUMP ⇌ ADP(3-) + dUDP in the cytosol. uridylate kinase (dUMP), encoded by (100758717) or (100755252).
- GTP + dAMP(2-) ⇌ GDP + dADP in the cytosol. deoxyadenylate kinase (GTP), encoded by 100758717.
- H2O + GDP → H+ + GMP(3-) + phosphate in the Golgi apparatus. nucleoside-diphosphatase (GDP), Golgi apparatus (EC 3.6.1.42, 3.6.1.5, 3.6.1.6), encoded by 100771637.